# Phospholipid Biosynthesis CL(15:0cycw5/19:0cycw7/19:0cycw7/18:1(9Z)) (SMP0121529, PW122837)

Organism: Pseudomonas aeruginosa
Category: Metabolite Pathway / Metabolic
Propagated by homology from SMP0001218

## Reactions and transport
1. Dihydroxyacetone phosphate + Hydrogen Ion + NADPH => NADP + Glycerol 3-phosphate; catalyst: glycerol-3-phosphate dehydrogenase (aerobic); EC 1.1.1.94
2. Glycerol 3-phosphate + 9,10-Methylenetetradecanoyl-CoA => Coenzyme A + LPA(15:0cycw5/0:0); catalyst: Glycerol-3-phosphate acyltransferase (plsB)
3. LPA(15:0cycw5/0:0) + 11,12-Methyleneoctadecanoyl-CoA => Coenzyme A + PA(15:0cycw5/19:0cycw7)
4. Cytidine triphosphate + Hydrogen Ion + PA(15:0cycw5/19:0cycw7) => CDP-DG(15:0cycw5/19:0cycw7) + Pyrophosphate
5. CDP-DG(15:0cycw5/19:0cycw7) + L-Serine => Cytidine monophosphate + Hydrogen Ion + PS(15:0cycw5/19:0cycw7)
6. Hydrogen Ion + PS(15:0cycw5/19:0cycw7) => PE(15:0cycw5/19:0cycw7) + Carbon dioxide; catalyst: Phosphatidylserine decarboxylase proenzyme (psd)
7. LPA(15:0cycw5/0:0) + acyl-[acp] => a holo-[acyl-carrier protein] + PA(15:0cycw5/19:0cycw7); EC 2.3.1.51
8. acyl-[acp] + Glycerol 3-phosphate => a holo-[acyl-carrier protein] + LPA(15:0cycw5/0:0); catalyst: Glycerol-3-phosphate acyltransferase (plsB); EC 2.3.1.15
9. CDP-DG(19:0cycw7/18:1(9Z)) + Glycerol 3-phosphate => Cytidine monophosphate + Hydrogen Ion + PGP(19:0cycw7/18:1(9Z)); EC 2.7.8.5
10. Water + PGP(19:0cycw7/18:1(9Z)) => PG(19:0cycw7/18:1(9Z)) + Phosphate; catalyst: phosphatidylglycerophosphatase
11. PG(15:0cycw5/19:0cycw7) + PG(19:0cycw7/18:1(9Z)) => Glycerol + CL(15:0cycw5/19:0cycw7/19:0cycw7/18:1(9Z)); catalyst: cardiolipin synthase (clsA); EC 2.7.8.-
12. PE(15:0cycw5/19:0cycw7) + PG(19:0cycw7/18:1(9Z)) => Ethanolamine + CL(15:0cycw5/19:0cycw7/19:0cycw7/18:1(9Z))

## Linked pathways
Glycolysis and Pyruvate Dehydrogenase (SMP0000807) via Dihydroxyacetone phosphate

## Proteins
Cardiolipin synthase A (clsA, B7V5T6); acyl-[acp]; Phosphatidylserine decarboxylase proenzyme (psd, A6VD70); Glycerol-3-phosphate acyltransferase (plsB, B7V2U0)

## Metabolites
11,12-Methyleneoctadecanoyl-CoA; 9,10-Methylenetetradecanoyl-CoA; CDP-DG(15:0cycw5/19:0cycw7); CDP-DG(19:0cycw7/18:1(9Z)); CL(15:0cycw5/19:0cycw7/19:0cycw7/18:1(9Z)); Carbon dioxide; Coenzyme A; Cytidine monophosphate; Cytidine triphosphate; Dihydroxyacetone phosphate; Ethanolamine; Glycerol; Glycerol 3-phosphate; Hydrogen Ion; L-Serine; LPA(15:0cycw5/0:0); NADP; NADPH; PA(15:0cycw5/19:0cycw7); PE(15:0cycw5/19:0cycw7); PG(15:0cycw5/19:0cycw7); PG(19:0cycw7/18:1(9Z)); PGP(19:0cycw7/18:1(9Z)); PS(15:0cycw5/19:0cycw7); Phosphate; Pyrophosphate; Water; a holo-[acyl-carrier protein]

## Summary
Phospholipids are membrane components in P. aeruginosa. All phospholipids contain sn-glycerol-3-phosphate esterified with fatty acids at the sn-1 and sn-2 positions. The reaction starts from a glycerone phosphate (dihydroxyacetone phosphate) produced in glycolysis. The glycerone phosphate is transformed into an sn-glycerol 3-phosphate (glycerol 3 phosphate) by NADPH-driven glycerol-3-phosphate dehydrogenase. sn-Glycerol 3-phosphate is transformed to a 1-acyl-sn-glycerol 3-phosphate (lysophosphatidic acid). This can be achieved by an sn-glycerol-3-phosphate acyltransferase that interacts either with a long-chain acyl-CoA or with an acyl-[acp]. The 1-acyl-sn-glycerol 3-phosphate is transformed into a 1,2-diacyl-sn-glycerol 3-phosphate (phosphatidic acid) through a 1-acylglycerol-3-phosphate O-acyltransferase. This compound is then converted into a CPD-diacylglycerol through a CTP phosphatidate cytididyltransferase. CPD-diacylglycerol can be transformed either into an L-1-phosphatidylserine or an L-1-phosphatidylglycerol-phosphate through a phosphatidylserine synthase or a phosphatidylglycerophosphate synthase, respectively. The L-1-phosphatidylserine transforms into L-1-phosphatidylethanolamine through a phosphatidylserine decarboxylase. On the other hand, L-1-phosphatidylglycerol-phosphate gets transformed into an L-1-phosphatidyl-glycerol through a phosphatidylglycerophosphatase. These 2 products combine to produce a cardiolipin and an ethanolamine. The L-1 phosphatidyl-glycerol can also interact with cardiolipin synthase resulting in a glycerol and a cardiolipin.

## References
PMID 17038190, PMID 28767643, PMID 8654980, PMID 10984043, PMID 19047519